Citrate cycle (TCA cycle) in Chroococcidiopsis thermalis PCC 7203
Subsystem of Path2Models BMID000000142554, a genome-scale metabolic model of Chroococcidiopsis thermalis PCC 7203. It holds 24 reactions and 18 genes.
The model assigns no subsystems; reactions are grouped by the KEGG pathway of their KEGG reaction, so a group may be only a fragment of its pathway. Arrows are two-way because the pipeline did not curate directions.

- H(+) + oxalatosuccinate(3-) <=> CO(2) + 2-oxoglutarate in the intracellular. oxalosuccinate carboxy-lyase (2-oxoglutarate-forming) (EC 1.1.1.41, 1.1.1.42, 4.1.1.-), encoded by Chro_5109.
- NAD(+) + isocitrate(3-) <=> NADH(2-) + CO(2) + 2-oxoglutarate in the intracellular. Isocitrate:NAD+ oxidoreductase (decarboxylating) (EC 1.1.1.286, 1.1.1.41), encoded by Chro_5109.
- 2 H(+) + CO(2) + 2 reduced ferredoxin + succinyl-CoA(5-) <=> CoA + 2 oxidized ferredoxin + 2-oxoglutarate in the intracellular. 2-oxoglutarate:ferredoxin oxidoreductase (decarboxylating) (EC 1.2.7.3), encoded by Chro_2880.
- 2 H(+) + 2-oxoglutarate + Thiamine diphosphate <=> CO(2) + 3-Carboxy-1-hydroxypropyl-ThPP in the intracellular. R00621 (EC 1.2.4.2), encoded by Chro_2880.
- [Dihydrolipoyllysine-residue succinyltransferase] S-succinyldihydrolipoyllysine + Thiamine diphosphate <=> 3-Carboxy-1-hydroxypropyl-ThPP + Enzyme N6-(lipoyl)lysine in the intracellular. R03316 (EC 1.2.4.2), encoded by Chro_2880.
- H(+) + [Dihydrolipoyllysine-residue acetyltransferase] S-acetyldihydrolipoyllysine + Thiamine diphosphate <=> 2-Hydroxyethyl-ThPP + Enzyme N6-(lipoyl)lysine in the intracellular. R03270 (EC 1.2.4.1), encoded by Chro_1335 or Chro_1465 or Chro_1978 or Chro_2880.
- H(+) + H(+) + pyruvate + Thiamine diphosphate <=> CO(2) + 2-Hydroxyethyl-ThPP in the intracellular. pyruvate:thiamin diphosphate acetaldehydetransferase (decarboxylating) (EC 1.2.4.1, 2.2.1.6, 4.1.1.1), encoded by Chro_1335 or Chro_1465 or Chro_1898 or Chro_2326 or Chro_4779 or Chro_1978 or Chro_2880.
- H(+) + CO(2) + reduced ferredoxin + acetyl-CoA(4-) <=> CoA + oxidized ferredoxin + pyruvate in the intracellular. pyruvate:ferredoxin 2-oxidoreductase (CoA-acetylating) (EC 1.2.7.-, 1.2.7.1), encoded by Chro_1335 or Chro_1465 or Chro_1978 or Chro_2880 or Chro_4405.
- CO(2) + ADP + phosphoenolpyruvate <=> ATP + oxaloacetate in the intracellular. ATP:oxaloacetate carboxy-lyase (transphosphorylating;phosphoenolpyruvate-forming) (EC 4.1.1.49), encoded by Chro_1139.
- H2O + acetyl-CoA(4-) + oxaloacetate <=> H(+) + CoA + citrate in the intracellular. acetyl-CoA:oxaloacetate C-acetyltransferase (thioester-hydrolysing) (EC 2.3.3.1, 2.3.3.3, 4.1.3.7), encoded by Chro_2254.
- H2O + cis-aconitate(3-) <=> citrate in the intracellular. citrate hydro-lyase (cis-aconitate-forming) (EC 4.2.1.3, 4.2.1.4), encoded by Chro_2341 or Chro_4687.
- CoA + citrate + ATP <=> acetyl-CoA(4-) + oxaloacetate + ADP + phosphate in the intracellular. acetyl-CoA:oxaloacetate C-acetyltransferase [(pro-S)-carboxymethyl-forming, ADP-phosphorylating] (EC 2.3.3.8, 4.1.3.6), encoded by Chro_2254.
- dihydrolipoylprotein + acetyl-CoA(4-) <=> CoA + [Dihydrolipoyllysine-residue acetyltransferase] S-acetyldihydrolipoyllysine in the intracellular. acetyl-CoA:enzyme N6-(dihydrolipoyl)lysine S-acetyltransferase (EC 2.3.1.12), encoded by Chro_1978 or Chro_1335 or Chro_1465 or Chro_2880.
- H(+) + oxaloacetate + GTP <=> CO(2) + GDP(2-) + phosphoenolpyruvate in the intracellular. GTP:oxaloacetate carboxy-lyase (adding GTP;phosphoenolpyruvate-forming) (EC 4.1.1.32), encoded by Chro_1139.
- H(+) + CO(2) + phosphoenolpyruvate + IDP <=> ITP(3-) + oxaloacetate in the intracellular. ITP:oxaloacetate carboxy-lyase (adding ITP; phosphoenolpyruvate-forming) (EC 4.1.1.32, 4.1.1.49), encoded by Chro_1139.
- H(+) + phosphate + IDP + succinyl-CoA(5-) <=> CoA + succinate(2-) + ITP(3-) in the intracellular. Succinate:CoA ligase (IDP-forming) (EC 6.2.1.4), encoded by Chro_2603 or Chro_2604.
- ADP + phosphate + succinyl-CoA(5-) <=> CoA + succinate(2-) + ATP in the intracellular. Succinate:CoA ligase (ADP-forming) (EC 6.2.1.4, 6.2.1.5), encoded by Chro_2603 or Chro_2604.
- H(+) + CoA + succinate(2-) + GTP <=> GDP(2-) + phosphate + succinyl-CoA(5-) in the intracellular. Succinate:CoA ligase (GDP-forming) (EC 6.2.1.4), encoded by Chro_2603 or Chro_2604.
- dihydrolipoylprotein + succinyl-CoA(5-) <=> CoA + [Dihydrolipoyllysine-residue succinyltransferase] S-succinyldihydrolipoyllysine in the intracellular. succinyl-CoA:enzyme N6-(dihydrolipoyl)lysine S-succinyltransferase (EC 2.3.1.61), encoded by Chro_2880.
- succinate(2-) + Ubiquinone <=> Ubiquinol + fumarate(2-) in the intracellular. Succinate:ubiquinone oxidoreductase (EC 1.3.5.1), encoded by Chro_0631 or Chro_4975.
- H2O + fumarate(2-) <=> (S)-malate in the intracellular. (S)-malate hydro-lyase (fumarate-forming) (EC 4.2.1.2), encoded by Chro_1612.
- H(+) + NADH(2-) + Enzyme N6-(lipoyl)lysine <=> dihydrolipoylprotein + NAD(+) in the intracellular. enzyme N6-(dihydrolipoyl)lysine:NAD+ oxidoreductase (EC 1.8.1.4), encoded by Chro_2880 or Chro_1335 or Chro_1465 or Chro_1978.
- H(+) + oxalatosuccinate(3-) + NADPH <=> NADP(+) + isocitrate(3-) in the intracellular. Isocitrate:NADP+ oxidoreductase (EC 1.1.1.42), encoded by Chro_5109.
- H2O + cis-aconitate(3-) <=> isocitrate(3-) in the intracellular. isocitrate hydro-lyase (cis-aconitate-forming) (EC 4.2.1.3), encoded by Chro_2341 or Chro_4687.